One subsystem of Tepidimicrobiaceae_MAG_05_testmultiplegenomes (TheMEMOLab/SalmonMicrobialGenomeAtlas_SMGA), a genome-scale metabolic model of an organism or community that the file does not name: 54 reactions and 24 genes.
The model file names no subsystems; reactions are grouped by the subsystem or pathway that their identifiers have in BiGG, VMH, KEGG or MetaCyc, so a group may be only a fragment of its pathway.

- ATP + UDP => ADP + UTP in the cytosol. ATP UDP phosphotransferase (EC 2.7.4.6), encoded by unknown gene.
- UTP + Cytidine => H+ + UDP + CMP in the cytosol. UTP cytidine 5 phosphotransferase (EC 2.7.1.48), encoded by Tepidimicrobiaceae_MAG_05__testmultiplegenomes.RAST.CDS.1858.
- ATP + Ammonium + UTP => 2 H+ + ADP + Phosphate + CTP in the cytosol. UTP ammonia ligase ADP forming (EC 6.3.4.2), encoded by Tepidimicrobiaceae_MAG_05__testmultiplegenomes.RAST.CDS.573.
- H2O + CTP => 2 H+ + Diphosphate + CMP in the cytosol. CTP diphosphohydrolase diphosphate forming (EC 3.6.1.-, 3.6.1.65, 3.6.1.8), encoded by Tepidimicrobiaceae_MAG_05__testmultiplegenomes.RAST.CDS.987.
- CTP + Reduced thioredoxin => H2O + DCTP + Oxidized thioredoxin in the cytosol. 2 Deoxyuridine 5 triphosphate oxydized thioredoxin 2 oxidoreductase (EC 1.17.4.2), encoded by Tepidimicrobiaceae_MAG_05__testmultiplegenomes.RAST.CDS.1038.
- Uridine + DCTP <=> H+ + UMP + DCDP in the cytosol. dCTP uridine 5 phosphotransferase (EC 2.7.1.48), encoded by Tepidimicrobiaceae_MAG_05__testmultiplegenomes.RAST.CDS.2147 or Tepidimicrobiaceae_MAG_05__testmultiplegenomes.RAST.CDS.1858.
- ATP + H+ + DCMP <=> ADP + DCDP in the cytosol. ATP dCMP phosphotransferase (EC 2.7.4.14, 2.7.4.25), encoded by Tepidimicrobiaceae_MAG_05__testmultiplegenomes.RAST.CDS.279.
- Cytidine + DCTP <=> H+ + CMP + DCDP in the cytosol. dCTP cytidine 5 phosphotransferase (EC 2.7.1.48), encoded by Tepidimicrobiaceae_MAG_05__testmultiplegenomes.RAST.CDS.2147 or Tepidimicrobiaceae_MAG_05__testmultiplegenomes.RAST.CDS.1858.
- ATP + H+ + UMP <=> ADP + UDP in the cytosol. ATP UMP phosphotransferase (EC 2.7.4.14, 2.7.4.22, 2.7.4.4), encoded by Tepidimicrobiaceae_MAG_05__testmultiplegenomes.RAST.CDS.493.
- H2O + UMP => Phosphate + Uridine in the cytosol. Uridine 5 monophosphate phosphohydrolase (EC 3.1.3.5), encoded by Tepidimicrobiaceae_MAG_05__testmultiplegenomes.RAST.CDS.1966.
- ATP + Uridine => H+ + ADP + UMP in the cytosol. ATP uridine 5 phosphotransferase (EC 2.7.1.48), encoded by Tepidimicrobiaceae_MAG_05__testmultiplegenomes.RAST.CDS.1858.
- ITP + Uridine <=> H+ + UMP + IDP in the cytosol. ITP uridine 5 phosphotransferase (EC 2.7.1.48), encoded by Tepidimicrobiaceae_MAG_05__testmultiplegenomes.RAST.CDS.1858.
- Cytidine + ITP <=> H+ + CMP + IDP in the cytosol. ITP cytidine 5 phosphotransferase (EC 2.7.1.48), encoded by Tepidimicrobiaceae_MAG_05__testmultiplegenomes.RAST.CDS.1858.
- Uridine + DATP <=> H+ + UMP + DADP in the cytosol. dATP uridine 5 phosphotransferase (EC 2.7.1.48), encoded by Tepidimicrobiaceae_MAG_05__testmultiplegenomes.RAST.CDS.2147 or Tepidimicrobiaceae_MAG_05__testmultiplegenomes.RAST.CDS.1858.
- Cytidine + DATP <=> H+ + CMP + DADP in the cytosol. dATP cytidine 5 phosphotransferase (EC 2.7.1.48), encoded by Tepidimicrobiaceae_MAG_05__testmultiplegenomes.RAST.CDS.2147 or Tepidimicrobiaceae_MAG_05__testmultiplegenomes.RAST.CDS.1858.
- Uridine + DGTP <=> H+ + UMP + DGDP in the cytosol. dGTP uridine 5 phosphotransferase (EC 2.7.1.48), encoded by Tepidimicrobiaceae_MAG_05__testmultiplegenomes.RAST.CDS.2147 or Tepidimicrobiaceae_MAG_05__testmultiplegenomes.RAST.CDS.1858.
- Cytidine + DGTP <=> H+ + CMP + DGDP in the cytosol. dGTP cytidine 5 phosphotransferase (EC 2.7.1.48), encoded by Tepidimicrobiaceae_MAG_05__testmultiplegenomes.RAST.CDS.2147 or Tepidimicrobiaceae_MAG_05__testmultiplegenomes.RAST.CDS.1858.
- Uridine + DUTP <=> H+ + UMP + DUDP in the cytosol. dUTP uridine 5 phosphotransferase (EC 2.7.1.48), encoded by Tepidimicrobiaceae_MAG_05__testmultiplegenomes.RAST.CDS.2147 or Tepidimicrobiaceae_MAG_05__testmultiplegenomes.RAST.CDS.1858.
- ATP + H+ + DUMP <=> ADP + DUDP in the cytosol. ATP dUMP phosphotransferase (EC 2.7.4.4, 2.7.4.9), encoded by Tepidimicrobiaceae_MAG_05__testmultiplegenomes.RAST.CDS.1535.
- Cytidine + DUTP <=> H+ + CMP + DUDP in the cytosol. dUTP cytidine 5 phosphotransferase (EC 2.7.1.48), encoded by Tepidimicrobiaceae_MAG_05__testmultiplegenomes.RAST.CDS.2147 or Tepidimicrobiaceae_MAG_05__testmultiplegenomes.RAST.CDS.1858.
- UTP + Uridine => H+ + UDP + UMP in the cytosol. UTP uridine 5 phosphotransferase (EC 2.7.1.48), encoded by Tepidimicrobiaceae_MAG_05__testmultiplegenomes.RAST.CDS.2147 or Tepidimicrobiaceae_MAG_05__testmultiplegenomes.RAST.CDS.1858.
- GTP + Uridine => H+ + UMP + GDP in the cytosol. GTP uridine 5 phosphotransferase (EC 2.7.1.48), encoded by Tepidimicrobiaceae_MAG_05__testmultiplegenomes.RAST.CDS.1858.
- H2O + Uridine <=> Uracil + D-Ribose in the cytosol. Uridine ribohydrolase (EC 3.2.2.3, 3.2.2.8), encoded by Tepidimicrobiaceae_MAG_05__testmultiplegenomes.RAST.CDS.1167.
- H2O + Cytidine <=> Cytosine + D-Ribose in the cytosol. Cytidine ribohydrolase (EC 3.2.2.3, 3.2.2.8), encoded by Tepidimicrobiaceae_MAG_05__testmultiplegenomes.RAST.CDS.1167.
- H2O + H+ + Cytosine => Ammonium + Uracil in the cytosol. Cytosine aminohydrolase (EC 3.5.4.1), encoded by Tepidimicrobiaceae_MAG_05__testmultiplegenomes.RAST.CDS.1502 or Tepidimicrobiaceae_MAG_05__testmultiplegenomes.RAST.CDS.1503.
- 5-Phospho-alpha-D-ribose 1-diphosphate + Uracil => H+ + Diphosphate + UMP in the cytosol. UMP diphosphate phospho alpha D ribosyltransferase (EC 2.4.2.9), encoded by Tepidimicrobiaceae_MAG_05__testmultiplegenomes.RAST.CDS.2109 and Tepidimicrobiaceae_MAG_05__testmultiplegenomes.RAST.CDS.1772.
- Uracil + Alpha-D-Ribose 5-phosphate => H2O + Pseudouridine 5 phosphate in the cytosol. uracil hydro lyase adding D ribose 5 phosphatepseudouridine 5 phosphate forming (EC 3.2.-.-, 4.2.1.70), encoded by Tepidimicrobiaceae_MAG_05__testmultiplegenomes.RAST.CDS.1597.
- Phosphate + Uridine <=> Uracil + Alpha-D-Ribose 1-phosphate in the cytosol. Uridine phosphate alpha D ribosyltransferase (EC 2.4.2.2, 2.4.2.3), encoded by Tepidimicrobiaceae_MAG_05__testmultiplegenomes.RAST.CDS.299.
- Phosphate + Cytidine <=> Cytosine + Alpha-D-Ribose 1-phosphate in the cytosol. Cytidine orthophosphate alpha D ribosyltransferase (EC 2.4.2.2), encoded by Tepidimicrobiaceae_MAG_05__testmultiplegenomes.RAST.CDS.299.
- Phosphate + Deoxyuridine <=> Uracil + 2-Deoxy-D-ribose 1-phosphate in the cytosol. deoxyuridine orthophosphate 2 deoxy D ribosyltransferase (EC 2.4.2.1, 2.4.2.23, 2.4.2.3), encoded by (Tepidimicrobiaceae_MAG_05__testmultiplegenomes.RAST.CDS.705 or Tepidimicrobiaceae_MAG_05__testmultiplegenomes.RAST.CDS.1161) or Tepidimicrobiaceae_MAG_05__testmultiplegenomes.RAST.CDS.299.
- Phosphate + Thymidine <=> Thymine + 2-Deoxy-D-ribose 1-phosphate in the cytosol. thymidine phosphate deoxy alpha D ribosyltransferase (EC 2.4.2.2, 2.4.2.4), encoded by Tepidimicrobiaceae_MAG_05__testmultiplegenomes.RAST.CDS.299.
- Uridine + DTTP => H+ + UMP + DTDP in the cytosol. dTTP uridine 5 phosphotransferase (EC 2.7.1.48), encoded by Tepidimicrobiaceae_MAG_05__testmultiplegenomes.RAST.CDS.2147 or Tepidimicrobiaceae_MAG_05__testmultiplegenomes.RAST.CDS.1858.
- ATP + DTDP => ADP + DTTP in the cytosol. ATP dTDP phosphotransferase (EC 2.7.4.6), encoded by unknown gene.
- Cytidine + DTTP => H+ + CMP + DTDP in the cytosol. dTTP cytidine 5 phosphotransferase (EC 2.7.1.48), encoded by Tepidimicrobiaceae_MAG_05__testmultiplegenomes.RAST.CDS.2147 or Tepidimicrobiaceae_MAG_05__testmultiplegenomes.RAST.CDS.1858.
- ATP + H+ + DTMP <=> ADP + DTDP in the cytosol. ATP dTMP phosphotransferase (EC 2.7.4.12, 2.7.4.13, 2.7.4.9), encoded by Tepidimicrobiaceae_MAG_05__testmultiplegenomes.RAST.CDS.1535.
- H+ + NADPH + Oxidized thioredoxin <=> NADP+ + Reduced thioredoxin in the cytosol. NADPH oxidized thioredoxin oxidoreductase (EC 1.6.4.5, 1.8.1.9), encoded by Tepidimicrobiaceae_MAG_05__testmultiplegenomes.RAST.CDS.1379.
- UTP + Reduced thioredoxin => H2O + DUTP + Oxidized thioredoxin in the cytosol. 2 Deoxyuridine 5 triphosphate oxydized thioredoxin 2 oxidoreductase (EC 1.17.4.2), encoded by Tepidimicrobiaceae_MAG_05__testmultiplegenomes.RAST.CDS.1038.
- H2O + DUTP => 2 H+ + Diphosphate + DUMP in the cytosol. dUTP nucleotidohydrolase (EC 3.6.1.19, 3.6.1.23), encoded by Tepidimicrobiaceae_MAG_05__testmultiplegenomes.RAST.CDS.246.
- H2O + DUMP => Phosphate + Deoxyuridine in the cytosol. 2 Deoxyuridine 5 monophosphate phosphohydrolase (EC 3.1.3.5), encoded by Tepidimicrobiaceae_MAG_05__testmultiplegenomes.RAST.CDS.1966 or Tepidimicrobiaceae_MAG_05__testmultiplegenomes.RAST.CDS.1966.
- ATP + Deoxyuridine => H+ + ADP + DUMP in the cytosol. ATP deoxyuridine 5 phosphotransferase (EC 2.7.1.21), encoded by Tepidimicrobiaceae_MAG_05__testmultiplegenomes.RAST.CDS.1765.
- ATP + H2O + UTP + L-Glutamine => 2 H+ + ADP + Phosphate + L-Glutamate + CTP in the cytosol. UTP L glutamine amido ligase ADP forming (EC 6.3.4.2), encoded by Tepidimicrobiaceae_MAG_05__testmultiplegenomes.RAST.CDS.573.
- H2O + UTP => 2 H+ + Diphosphate + UMP in the cytosol. Uridine triphosphate pyrophosphohydrolase (EC 3.6.1.19, 3.6.1.8), encoded by Tepidimicrobiaceae_MAG_05__testmultiplegenomes.RAST.CDS.987.
- H2O + CMP => Phosphate + Cytidine in the cytosol. Cytidine 5 monophosphate phosphohydrolase (EC 3.1.3.5, 3.1.3.91), encoded by Tepidimicrobiaceae_MAG_05__testmultiplegenomes.RAST.CDS.1966.
- ATP + Cytidine => H+ + ADP + CMP in the cytosol. ATP cytidine 5 phosphotransferase (EC 2.7.1.-, 2.7.1.213, 2.7.1.48), encoded by Tepidimicrobiaceae_MAG_05__testmultiplegenomes.RAST.CDS.1858.
- GTP + Cytidine => H+ + GDP + CMP in the cytosol. GTP cytidine 5 phosphotransferase (EC 2.7.1.-, 2.7.1.48), encoded by Tepidimicrobiaceae_MAG_05__testmultiplegenomes.RAST.CDS.1858.
- H2O + H+ + Cytidine => Ammonium + Uridine in the cytosol. Cytidine aminohydrolase (EC 3.5.4.5), encoded by Tepidimicrobiaceae_MAG_05__testmultiplegenomes.RAST.CDS.400.
- ATP + H+ + CMP <=> ADP + CDP in the cytosol. ATP CMP phosphotransferase (EC 2.7.4.14, 2.7.4.25), encoded by Tepidimicrobiaceae_MAG_05__testmultiplegenomes.RAST.CDS.279.
- H2O + up4g => H+ + UTP + UMP in the cytosol. P1 P4 bis5 uridyl tetraphosphate uridylohydrolase (EC 3.6.1.17), encoded by Tepidimicrobiaceae_MAG_05__testmultiplegenomes.RAST.CDS.410.
- H2O + H+ + 5mtc => Ammonium + Thymine in the cytosol. 5 Methylcytosine aminohydrolase (EC 3.5.4.1), encoded by Tepidimicrobiaceae_MAG_05__testmultiplegenomes.RAST.CDS.1502 or Tepidimicrobiaceae_MAG_05__testmultiplegenomes.RAST.CDS.1503.
- H2O + H+ + DCMP => Ammonium + DUMP in the cytosol. dCMP aminohydrolase (EC 3.5.4.12), encoded by Tepidimicrobiaceae_MAG_05__testmultiplegenomes.RAST.CDS.1009.
- H2O + DCMP => Phosphate + Deoxycytidine in the cytosol. 2 Deoxycytidine 5 monophosphate phosphohydrolase (EC 3.1.3.-, 3.1.3.5), encoded by Tepidimicrobiaceae_MAG_05__testmultiplegenomes.RAST.CDS.1966.
- H2O + H+ + Deoxycytidine => Ammonium + Deoxyuridine in the cytosol. Deoxycytidine aminohydrolase (EC 3.5.4.14, 3.5.4.5), encoded by Tepidimicrobiaceae_MAG_05__testmultiplegenomes.RAST.CDS.400.
- ATP + Thymidine => H+ + ADP + DTMP in the cytosol. ATP thymidine 5 phosphotransferase (EC 2.7.1.21), encoded by Tepidimicrobiaceae_MAG_05__testmultiplegenomes.RAST.CDS.1765.
- H2O + DTMP => Phosphate + Thymidine in the cytosol. Thymidylate 5 phosphohydrolase (EC 3.1.3.35, 3.1.3.5), encoded by Tepidimicrobiaceae_MAG_05__testmultiplegenomes.RAST.CDS.1966.

Genes: Tepidimicrobiaceae_MAG_05__testmultiplegenomes.RAST.CDS.493, Tepidimicrobiaceae_MAG_05__testmultiplegenomes.RAST.CDS.1966, Tepidimicrobiaceae_MAG_05__testmultiplegenomes.RAST.CDS.279, Tepidimicrobiaceae_MAG_05__testmultiplegenomes.RAST.CDS.1858, Tepidimicrobiaceae_MAG_05__testmultiplegenomes.RAST.CDS.987, Tepidimicrobiaceae_MAG_05__testmultiplegenomes.RAST.CDS.573, Tepidimicrobiaceae_MAG_05__testmultiplegenomes.RAST.CDS.2109, Tepidimicrobiaceae_MAG_05__testmultiplegenomes.RAST.CDS.1772, Tepidimicrobiaceae_MAG_05__testmultiplegenomes.RAST.CDS.2147, Tepidimicrobiaceae_MAG_05__testmultiplegenomes.RAST.CDS.410, Tepidimicrobiaceae_MAG_05__testmultiplegenomes.RAST.CDS.1502, Tepidimicrobiaceae_MAG_05__testmultiplegenomes.RAST.CDS.1503, Tepidimicrobiaceae_MAG_05__testmultiplegenomes.RAST.CDS.1597, Tepidimicrobiaceae_MAG_05__testmultiplegenomes.RAST.CDS.1167, Tepidimicrobiaceae_MAG_05__testmultiplegenomes.RAST.CDS.1765, Tepidimicrobiaceae_MAG_05__testmultiplegenomes.RAST.CDS.299, Tepidimicrobiaceae_MAG_05__testmultiplegenomes.RAST.CDS.1009, Tepidimicrobiaceae_MAG_05__testmultiplegenomes.RAST.CDS.400, Tepidimicrobiaceae_MAG_05__testmultiplegenomes.RAST.CDS.1535, Tepidimicrobiaceae_MAG_05__testmultiplegenomes.RAST.CDS.246, Tepidimicrobiaceae_MAG_05__testmultiplegenomes.RAST.CDS.705, Tepidimicrobiaceae_MAG_05__testmultiplegenomes.RAST.CDS.1161, Tepidimicrobiaceae_MAG_05__testmultiplegenomes.RAST.CDS.1038, Tepidimicrobiaceae_MAG_05__testmultiplegenomes.RAST.CDS.1379

Subsystem: Pyrimidine metabolism